Iron uptake and metabolism in an organism or community that the file does not name
Subsystem of 1208 (emmaatlls/git_repository_emma), a genome-scale metabolic model of an organism or community that the file does not name. It holds 8 reactions and 2 genes.
The model file names no subsystems; reactions are grouped by the subsystem or pathway that their identifiers have in BiGG, VMH, KEGG or MetaCyc, so a group may be only a fragment of its pathway.

reaction | equation | compartment | EC | gene rule | PMID
CMCBTFtpp: Carboxymycobactin secretion  to periplasm | Carboxymycobactin T (R=8 carbon, final carbon is carboxyl group) [cytosol] + H+ [periplasm] → Carboxymycobactin T (R=8 carbon, final carbon is carboxyl group) [periplasm] + H+ [cytosol] | several | - | - | -
CMCBTFtex: Carboxymycobactin secretion  to extracellular | Carboxymycobactin T (R=8 carbon, final carbon is carboxyl group) [periplasm] + H+ [periplasm] → Carboxymycobactin T (R=8 carbon, final carbon is carboxyl group) [extracellular space] + H+ [cytosol] | several | - | - | -
FE3DCIT2abcpp: Iron transport from ferric dicitrate via ABC system  periplasm | ATP [cytosol] + Fe(III)dicitrate [periplasm] + H2O [cytosol] → ADP [cytosol] + Fe(III)dicitrate [cytosol] + H+ [cytosol] + Phosphate [cytosol] | several | - | GJPKOK_03340 | -
FE3DCITCH: Ferric dicitrate chelation | 2 Citrate + Iron (Fe3+) ⇌ Fe(III)dicitrate | cytosol | - | none (spontaneous) | -
FE3PYOVD2tonex: Ferrypioverdine  Pputida specific  Ton dependent transport | Ferrypyoverdine P putida KT2440 specific [extracellular space] + H+ [periplasm] → Ferrypyoverdine P putida KT2440 specific [periplasm] + H+ [cytosol] | several | - | - | -
FE3PYOVDDR2: Ferrypyoverdine  dissociation reduction  Pputida specific | 2 Ferrypyoverdine P putida KT2440 specific + Reduced pyrroloquinoline-quinone ⇌ 2 Fe2+ + 2 H+ + Pyrroloquinoline-quinone + 2 Pyoverdine P putida specific | periplasm | - | - | -
PYOVD2tex: Pyoverdine export system | ATP [cytosol] + H2O [cytosol] + Pyoverdine P putida specific [periplasm] → ADP [cytosol] + H+ [cytosol] + Phosphate [cytosol] + Pyoverdine P putida specific [extracellular space] | several | - | GJPKOK_01739 | -
FE3PYOVDL2: Ferripyoverdine complex formation  P putida KT2440 specific | Iron (Fe3+) + Pyoverdine P putida specific ⇌ Ferrypyoverdine P putida KT2440 specific | extracellular space | - | none (spontaneous) | -